Exchange and demand reactions in Veillonella parvula
Subsystem of 29466.62 (emmamglass/Bacterial_Pathogens_GENRE_Database), a genome-scale metabolic model of Veillonella parvula. It holds 41 reactions.

Boundary reactions, extracellular, both ways: Dethiobiotin; Mn2+; Cl-; CoproporphyrinogenIII; Ca2+; L-Histidine; Mg; Na+; TPP; K+; Co3+; Glycerophosphoglycerol; H+; Cystine; Sulfite; mql7; Phosphate; L-Alanine; L-Arginine; L-Asparagine; L-Aspartate; L-Cysteine; L-Glutamine; L-Glutamate; Glycine; L-Isoleucine; L-Leucine; L-Lysine; L-Methionine; L-Phenylalanine; L-Proline; L-Serine; L-Threonine; L-Tryptophan; L-Tyrosine; L-Valine; D-Glucose; Co2+; Fe2+; Histidine.
Boundary reactions, cytosol, leaves the system: Biomass.